SRR9205625.asm1 (Gibbons-Lab/2021_microbiome_course_data): Folate Metabolism
Organism: an organism or community that the file does not name
16 reactions and 15 genes.
The model file names no subsystems; reactions are grouped by the subsystem or pathway that their identifiers have in BiGG, VMH, KEGG or MetaCyc, so a group may be only a fragment of its pathway.

1. Alkaline phosphatase  Dihydroneopterin (AKP1), EC 3.1.3.1
   2-Amino-4-hydroxy-6-(erythro-1,2,3-trihydroxypropyl)dihydropteridine triphosphate + 3 H2O -> Dihydroneopterin + 2 H+ + 3 Phosphate  (cytosol)
   Genes: k141_50_29 or k141_53_8

2. Folate reductase (FOLR2), EC 1.5.1.3
   Folate + NADPH + H+ -> 7,8-Dihydrofolate + NADP+  (cytosol)
   Genes: k141_63_100

3. Formimidoyltransferase cyclodeaminase reversible (FTCD), EC 4.3.1.4
   5-Formiminotetrahydrofolate + 2 H+ -> 5,10-Methenyltetrahydrofolate + Ammonium  (cytosol)
   Genes: k141_37_13

4. Methenyltetrahydrofolate cyclohydrolase (MTHFC), EC 1.5.1.15, 3.5.4.9
   H2O + 5,10-Methenyltetrahydrofolate <-> 10-Formyltetrahydrofolate + H+  (cytosol)
   Genes: k141_20_13

5. Methenyltetrahydrofolate cyclohydrolase (MTHFC_1), EC 1.5.1.15, 3.5.4.9
   H2O + 5,10-Methenyltetrahydrofolate -> 10-Formyltetrahydrofolate + H+  (cytosol)
   Genes: k141_20_13

6. Methylenetetrahydrofolate dehydrogenase (NADP) (MTHFD), EC 1.5.1.5
   5,10-Methylenetetrahydrofolate + NADP+ <-> 5,10-Methenyltetrahydrofolate + NADPH  (cytosol)
   Genes: k141_20_13

7. Tetrahydrofolate aminomethyltransferase (THFAT), EC 2.1.2.10
   H2O + 5,10-Methenyltetrahydrofolate -> 5-Formyltetrahydrofolate + H+  (cytosol)
   Genes: k141_37_58

8. Aminomethyltransferase (FOMETRi), EC 2.1.2.10
   5-Formyltetrahydrofolate + H+ -> H2O + 5,10-Methenyltetrahydrofolate  (cytosol)
   Genes: k141_63_175

9. 5-Formyltetrahydrofolate (GLUFT), EC 2.1.2.5
   5-Formyltetrahydrofolate + L-Glutamate -> N-Formyl-L-glutamate + 5,6,7,8-Tetrahydrofolate  (cytosol)
   Genes: k141_37_13

10. Formate-tetrahydrofolate ligase (FTHFLi), EC 6.3.4.3
   ATP + Formate + 5,6,7,8-Tetrahydrofolate -> 10-Formyltetrahydrofolate + ADP + Phosphate  (cytosol)
   Genes: k141_20_13

11. Glycine Cleavage System (GLYCL), EC 1.4.4.2, 1.8.1.4, 2.1.2.10
   Glycine + NAD+ + 5,6,7,8-Tetrahydrofolate -> CO2 + 5,10-Methylenetetrahydrofolate + NADH + Ammonium  (cytosol)
   Genes: k141_44_76 or (k141_44_15 and k141_62_172 and k141_63_175) or (k141_44_15 and k141_44_76 and k141_62_172 and k141_63_175)

12. Methylenetetrahydrofolate dehydrogenase  NAD (MTHFD2i), EC 1.5.1.15
   5,10-Methylenetetrahydrofolate + NAD+ -> 5,10-Methenyltetrahydrofolate + NADH  (cytosol)
   Genes: k141_20_13

13. 5 10 methylenetetrahydrofolatereductase  NADPH (MTHFR3), EC 1.5.1.20
   2 H+ + 5,10-Methylenetetrahydrofolate + NADPH -> 5-Methyltetrahydrofolate + NADP+  (cytosol)
   Genes: k141_60_139 or k141_60_140

14. Glycolaldehyde dehydrogenase (GCALDD), EC 1.2.1.21
   Glycolaldehyde + H2O + NAD+ -> Glycolate + 2 H+ + NADH  (cytosol)

15. 2-amino-4-hydroxy-6-hydroxymethyldihydropteridine diphosphokinase (HPPK)
   2 Amino 4 hydroxy 6 hydroxymethyl 7 8 dihydropteridine + ATP -> 2 Amino 4 hydroxy 6 hydroxymethyl 7 8 dihydropteridine diphosphate + AMP + H+  (cytosol)
   Genes: k141_34_100 or k141_34_28

16. Dihydropteroate synthase (FOLD3), EC 2.5.1.15
   2 Amino 4 hydroxy 6 hydroxymethyl 7 8 dihydropteridine diphosphate + 4-Aminobenzoate -> Dihydropteroate + Diphosphate  (cytosol)
   Genes: k141_42_204